One subsystem of EMBL GEMs Leuconostoc mesenteroides subsp mesenteroides ATCC 8293, a genome-scale metabolic model of Leuconostoc mesenteroides subsp mesenteroides ATCC 8293: 7 reactions and 8 genes.
The model file names no subsystems; reactions are grouped by the subsystem or pathway that their identifiers have in BiGG, VMH, KEGG or MetaCyc, so a group may be only a fragment of its pathway.

reaction | equation | compartment | EC | gene rule | PMID
Calcium transport via ABC system | ATP [cytosol] + H2O [cytosol] + Calcium [extracellular space] -> ADP [cytosol] + Calcium [cytosol] + H+ [cytosol] + Phosphate [cytosol] | several | 3.6.3.8 | WP_011679283.1 | -
Cytochrome oxidase bo3 (ubiquinol-8: 4 protons) (periplasm) | 4 H+ [cytosol] + 0.5 O2 [cytosol] + Ubiquinol-8 [cytosol] -> H2O [cytosol] + Ubiquinone-8 [cytosol] + 4 H+ [periplasm] | several | - | - | -
NADH dehydrogenase (menaquinone-8 & 0 protons) | H+ + Menaquinone 8 + NADH -> Menaquinol 8 + NAD+ | cytosol | - | WP_011679140.1 | -
NADH dehydrogenase (ubiquinone-8 ) | H+ + NADH + Ubiquinone-8 -> NAD+ + Ubiquinol-8 | cytosol | - | WP_011679140.1 | -
NADPH Quinone Reductase (Ubiquinone-8) | H+ + NADPH + Ubiquinone-8 -> NADP+ + Ubiquinol-8 | cytosol | - | WP_011679707.1 | -
Pyruvate oxidase | H2O + Pyruvate + Ubiquinone-8 -> Acetate + CO2 + Ubiquinol-8 | cytosol | - | WP_011679734.1 | -
Thioredoxin reductase (NADPH) | H+ + NADPH + Oxidized thioredoxin -> NADP+ + Reduced thioredoxin | cytosol | 1.8.1.9 | WP_002815833.1 or WP_011679181.1 or WP_011679416.1 or WP_011680135.1 | -

Genes: WP_011679283.1, WP_011679140.1, WP_011679707.1, WP_011679734.1, WP_002815833.1, WP_011679181.1, WP_011679416.1, WP_011680135.1

Subsystem: Oxidative Phosphorylation